TRANSPORT, EXTRACELLULAR in an organism or community that the file does not name (part 3 of 6)
Subsystem of reduced_model_WT_P2_Bio143 (LewisLabUCSD/iCHO3K), a genome-scale metabolic model of an organism or community that the file does not name. It holds 926 reactions and 196 genes.

309. Amino Acid-Polyamine-Organocation (APC) TCDB:2.A.3.8.15
   l-tyrosine [cytosol] + l-citrulline [extracellular space] => l-citrulline [cytosol] + l-tyrosine [extracellular space]
   Genes: (Slc7a6 or Slc7a9) and Slc3a2

310. Y+LAT2 Utilized transport
   l-citrulline [cytosol] + sodium [extracellular space] + l-phenylalanine [extracellular space] => l-phenylalanine [cytosol] + sodium [cytosol] + l-citrulline [extracellular space]
   Genes: Slc7a6 and Slc3a2

311. Amino Acid-Polyamine-Organocation (APC) TCDB:2.A.3.8.15
   l-cysteine [cytosol] + l-citrulline [extracellular space] => l-citrulline [cytosol] + l-cysteine [extracellular space]
   Genes: (Slc7a6 or Slc7a9) and Slc3a2

312. Y+LAT2 Utilized transport
   l-citrulline [cytosol] + sodium [extracellular space] + l-tyrosine [extracellular space] => l-tyrosine [cytosol] + sodium [cytosol] + l-citrulline [extracellular space]
   Genes: Slc7a6 and Slc3a2

313. Amino Acid-Polyamine-Organocation (APC) TCDB:2.A.3.8.15
   l-leucine [cytosol] + l-citrulline [extracellular space] => l-citrulline [cytosol] + l-leucine [extracellular space]
   Genes: (Slc7a6 or Slc7a9) and Slc3a2

314. Y+LAT2 Utilized transport
   l-citrulline [cytosol] + l-cysteine [extracellular space] + sodium [extracellular space] => l-cysteine [cytosol] + sodium [cytosol] + l-citrulline [extracellular space]
   Genes: Slc7a6 and Slc3a2

315. Amino Acid-Polyamine-Organocation (APC) TCDB:2.A.3.8.15
   l-proline [cytosol] + l-citrulline [extracellular space] => l-citrulline [cytosol] + l-proline [extracellular space]
   Genes: (Slc7a6 or Slc7a9) and Slc3a2

316. Y+LAT2 Utilized transport
   l-citrulline [cytosol] + l-leucine [extracellular space] + sodium [extracellular space] => l-leucine [cytosol] + sodium [cytosol] + l-citrulline [extracellular space]
   Genes: Slc7a6 and Slc3a2

317. Amino Acid-Polyamine-Organocation (APC) TCDB:2.A.3.8.15
   l-valine [cytosol] + l-citrulline [extracellular space] => l-citrulline [cytosol] + l-valine [extracellular space]
   Genes: (Slc7a6 or Slc7a9) and Slc3a2

318. Y+LAT2 Utilized transport
   l-citrulline [cytosol] + sodium [extracellular space] + l-proline [extracellular space] => l-proline [cytosol] + sodium [cytosol] + l-citrulline [extracellular space]
   Genes: Slc7a6 and Slc3a2

319. Amino Acid-Polyamine-Organocation (APC) TCDB:2.A.3.8.15
   l-threonine [cytosol] + l-citrulline [extracellular space] => l-citrulline [cytosol] + l-threonine [extracellular space]
   Genes: (Slc7a6 or Slc7a9) and Slc3a2

320. Y+LAT2 Utilized transport
   l-citrulline [cytosol] + sodium [extracellular space] + l-valine [extracellular space] => l-valine [cytosol] + sodium [cytosol] + l-citrulline [extracellular space]
   Genes: Slc7a6 and Slc3a2

321. Amino Acid-Polyamine-Organocation (APC) TCDB:2.A.3.8.15
   l-homoserine [cytosol] + l-citrulline [extracellular space] => l-citrulline [cytosol] + l-homoserine [extracellular space]
   Genes: (Slc7a6 or Slc7a9) and Slc3a2

322. Y+LAT2 Utilized transport
   l-citrulline [cytosol] + sodium [extracellular space] + l-threonine [extracellular space] => l-threonine [cytosol] + sodium [cytosol] + l-citrulline [extracellular space]
   Genes: Slc7a6 and Slc3a2

323. Amino Acid-Polyamine-Organocation (APC) TCDB:2.A.3.8.15
   l-isoleucine [cytosol] + l-citrulline [extracellular space] => l-citrulline [cytosol] + l-isoleucine [extracellular space]
   Genes: (Slc7a6 or Slc7a9) and Slc3a2

324. Y+LAT2 Utilized transport
   l-citrulline [cytosol] + sodium [extracellular space] + l-homoserine [extracellular space] => l-homoserine [cytosol] + sodium [cytosol] + l-citrulline [extracellular space]
   Genes: Slc7a6 and Slc3a2

325. Amino Acid-Polyamine-Organocation (APC) TCDB:2.A.3.8.1
   l-homoserine [cytosol] + glycine [extracellular space] <=> glycine [cytosol] + l-homoserine [extracellular space]
   Genes: Slc7a5

326. Amino Acid-Polyamine-Organocation (APC) TCDB:2.A.3.8.1
   l-glutamine [cytosol] + glycine [extracellular space] <=> glycine [cytosol] + l-glutamine [extracellular space]
   Genes: Slc7a5

327. L-cysteine/L-glutamine Na-dependent exchange (Gln-L in)
   l-cysteine [cytosol] + sodium [extracellular space] + l-glutamine [extracellular space] => l-glutamine [cytosol] + l-cysteine [extracellular space] + sodium [cytosol]
   Genes: Slc1a5

328. L-cysteine/L-glutamine Na-dependent exchange (Cys-L in)
   l-glutamine [cytosol] + l-cysteine [extracellular space] + sodium [extracellular space] => l-cysteine [cytosol] + sodium [cytosol] + l-glutamine [extracellular space]
   Genes: Slc1a5

329. L-cysteine transport via diffusion (extracellular to cytosol)
   l-cysteine [extracellular space] <=> l-cysteine [cytosol]
   Genes: Slc43a2

330. L-serine/L-cysteine Na-dependent exchange (Ser-L in)
   l-cysteine [cytosol] + sodium [extracellular space] + l-serine [extracellular space] => l-serine [cytosol] + l-cysteine [extracellular space] + sodium [cytosol]
   Genes: Slc1a5

331. L-serine/L-cysteine Na-dependent exchange (Cys-L in)
   l-serine [cytosol] + l-cysteine [extracellular space] + sodium [extracellular space] => l-cysteine [cytosol] + sodium [cytosol] + l-serine [extracellular space]
   Genes: Slc1a5

332. L-cysteine/L-threonine Na-dependent exchange (Thr-L in)
   l-cysteine [cytosol] + sodium [extracellular space] + l-threonine [extracellular space] => l-threonine [cytosol] + l-cysteine [extracellular space] + sodium [cytosol]
   Genes: Slc1a5

333. L-cysteine/L-threonine Na-dependent exchange (Cys-L in)
   l-threonine [cytosol] + l-cysteine [extracellular space] + sodium [extracellular space] => l-cysteine [cytosol] + sodium [cytosol] + l-threonine [extracellular space]
   Genes: Slc1a5

334. Amino Acid-Polyamine-Organocation (APC) TCDB:2.A.3.8.1
   l-cysteine [cytosol] + l-serine [extracellular space] <=> l-serine [cytosol] + l-cysteine [extracellular space]
   Genes: Slc7a5

335. Amino Acid-Polyamine-Organocation (APC) TCDB:2.A.3.8.1
   l-cysteine [cytosol] + l-tryptophan [extracellular space] <=> l-tryptophan [cytosol] + l-cysteine [extracellular space]
   Genes: Slc7a5

336. Amino Acid-Polyamine-Organocation (APC) TCDB:2.A.3.8.1
   l-cysteine [cytosol] + l-tyrosine [extracellular space] <=> l-tyrosine [cytosol] + l-cysteine [extracellular space]
   Genes: Slc7a5

337. Amino Acid-Polyamine-Organocation (APC) TCDB:2.A.3.8.1
   l-leucine [cytosol] + l-cysteine [extracellular space] <=> l-cysteine [cytosol] + l-leucine [extracellular space]
   Genes: Slc7a5 and Slc3a2

338. Amino Acid-Polyamine-Organocation (APC) TCDB:2.A.3.8.1
   l-proline [cytosol] + l-cysteine [extracellular space] <=> l-cysteine [cytosol] + l-proline [extracellular space]
   Genes: Slc7a5 and Slc3a2

339. Amino Acid-Polyamine-Organocation (APC) TCDB:2.A.3.8.1
   l-valine [cytosol] + l-cysteine [extracellular space] <=> l-cysteine [cytosol] + l-valine [extracellular space]
   Genes: Slc7a5 and Slc3a2

340. Amino Acid-Polyamine-Organocation (APC) TCDB:2.A.3.8.1
   l-threonine [cytosol] + l-cysteine [extracellular space] <=> l-cysteine [cytosol] + l-threonine [extracellular space]
   Genes: Slc7a5 and Slc3a2

341. Amino Acid-Polyamine-Organocation (APC) TCDB:2.A.3.8.1
   l-homoserine [cytosol] + l-cysteine [extracellular space] <=> l-cysteine [cytosol] + l-homoserine [extracellular space]
   Genes: Slc7a5 and Slc3a2

342. Amino Acid-Polyamine-Organocation (APC) TCDB:2.A.3.8.1
   l-isoleucine [cytosol] + l-cysteine [extracellular space] <=> l-cysteine [cytosol] + l-isoleucine [extracellular space]
   Genes: Slc7a5 and Slc3a2

343. Y+LAT2 Utilized transport
   l-cysteine [cytosol] + glycine [extracellular space] + sodium [extracellular space] => glycine [cytosol] + l-cysteine [extracellular space] + sodium [cytosol]
   Genes: Slc7a6 and Slc3a2

344. Y+LAT2 Utilized transport
   glycine [cytosol] + l-cysteine [extracellular space] + sodium [extracellular space] => l-cysteine [cytosol] + glycine [extracellular space] + sodium [cytosol]
   Genes: Slc7a6 and Slc3a2

345. Y+LAT2 Utilized transport
   l-cysteine [cytosol] + sodium [extracellular space] + l-methionine [extracellular space] => l-methionine [cytosol] + l-cysteine [extracellular space] + sodium [cytosol]
   Genes: Slc7a6 and Slc3a2

346. Y+LAT2 Utilized transport
   l-methionine [cytosol] + l-cysteine [extracellular space] + sodium [extracellular space] => l-cysteine [cytosol] + sodium [cytosol] + l-methionine [extracellular space]
   Genes: Slc7a6 and Slc3a2

347. Y+LAT2 Utilized transport
   l-cysteine [cytosol] + sodium [extracellular space] + l-tryptophan [extracellular space] => l-tryptophan [cytosol] + l-cysteine [extracellular space] + sodium [cytosol]
   Genes: Slc7a6 and Slc3a2

348. Y+LAT2 Utilized transport
   l-tryptophan [cytosol] + l-cysteine [extracellular space] + sodium [extracellular space] => l-cysteine [cytosol] + sodium [cytosol] + l-tryptophan [extracellular space]
   Genes: Slc7a6 and Slc3a2

349. Y+LAT2 Utilized transport
   l-cysteine [cytosol] + sodium [extracellular space] + l-phenylalanine [extracellular space] => l-phenylalanine [cytosol] + l-cysteine [extracellular space] + sodium [cytosol]
   Genes: Slc7a6 and Slc3a2

350. Y+LAT2 Utilized transport
   l-phenylalanine [cytosol] + l-cysteine [extracellular space] + sodium [extracellular space] => l-cysteine [cytosol] + sodium [cytosol] + l-phenylalanine [extracellular space]
   Genes: Slc7a6 and Slc3a2

351. Y+LAT2 Utilized transport
   l-cysteine [cytosol] + sodium [extracellular space] + l-tyrosine [extracellular space] => l-tyrosine [cytosol] + l-cysteine [extracellular space] + sodium [cytosol]
   Genes: Slc7a6 and Slc3a2

352. Y+LAT2 Utilized transport
   l-tyrosine [cytosol] + l-cysteine [extracellular space] + sodium [extracellular space] => l-cysteine [cytosol] + sodium [cytosol] + l-tyrosine [extracellular space]
   Genes: Slc7a6 and Slc3a2

353. Y+LAT2 Utilized transport
   l-cysteine [cytosol] + l-leucine [extracellular space] + sodium [extracellular space] => l-leucine [cytosol] + l-cysteine [extracellular space] + sodium [cytosol]
   Genes: Slc7a6 and Slc3a2

354. Y+LAT2 Utilized transport
   l-leucine [cytosol] + l-cysteine [extracellular space] + sodium [extracellular space] => l-cysteine [cytosol] + l-leucine [extracellular space] + sodium [cytosol]
   Genes: Slc7a6 and Slc3a2

355. Y+LAT2 Utilized transport
   l-cysteine [cytosol] + sodium [extracellular space] + l-proline [extracellular space] => l-proline [cytosol] + l-cysteine [extracellular space] + sodium [cytosol]
   Genes: Slc7a6 and Slc3a2

356. Y+LAT2 Utilized transport
   l-proline [cytosol] + l-cysteine [extracellular space] + sodium [extracellular space] => l-cysteine [cytosol] + sodium [cytosol] + l-proline [extracellular space]
   Genes: Slc7a6 and Slc3a2

357. Y+LAT2 Utilized transport
   l-cysteine [cytosol] + sodium [extracellular space] + l-valine [extracellular space] => l-valine [cytosol] + l-cysteine [extracellular space] + sodium [cytosol]
   Genes: Slc7a6 and Slc3a2

358. Y+LAT2 Utilized transport
   l-valine [cytosol] + l-cysteine [extracellular space] + sodium [extracellular space] => l-cysteine [cytosol] + sodium [cytosol] + l-valine [extracellular space]
   Genes: Slc7a6 and Slc3a2

359. Y+LAT2 Utilized transport
   l-cysteine [cytosol] + sodium [extracellular space] + l-homoserine [extracellular space] => l-homoserine [cytosol] + l-cysteine [extracellular space] + sodium [cytosol]
   Genes: Slc7a6 and Slc3a2

360. Y+LAT2 Utilized transport
   l-homoserine [cytosol] + l-cysteine [extracellular space] + sodium [extracellular space] => l-cysteine [cytosol] + sodium [cytosol] + l-homoserine [extracellular space]
   Genes: Slc7a6 and Slc3a2

361. Y+LAT2 Utilized transport
   l-cysteine [cytosol] + sodium [extracellular space] + l-isoleucine [extracellular space] => l-isoleucine [cytosol] + l-cysteine [extracellular space] + sodium [cytosol]
   Genes: Slc7a6 and Slc3a2

362. Y+LAT2 Utilized transport
   l-isoleucine [cytosol] + l-cysteine [extracellular space] + sodium [extracellular space] => l-cysteine [cytosol] + sodium [cytosol] + l-isoleucine [extracellular space]
   Genes: Slc7a6 and Slc3a2

363. Amino Acid-Polyamine-Organocation (APC) TCDB:2.A.3.8.15
   l-cysteine [cytosol] + l-lysinium(1+) [extracellular space] => l-lysinium(1+) [cytosol] + l-cysteine [extracellular space]
   Genes: (Slc7a6 or Slc7a9) and Slc3a2

364. Y+LAT2 Utilized transport
   l-lysinium(1+) [cytosol] + l-cysteine [extracellular space] + sodium [extracellular space] => l-cysteine [cytosol] + sodium [cytosol] + l-lysinium(1+) [extracellular space]
   Genes: Slc7a6 and Slc3a2

365. Amino Acid-Polyamine-Organocation (APC) TCDB:2.A.3.8.15
   ornithine [extracellular space] + l-cysteine [cytosol] => ornithine [cytosol] + l-cysteine [extracellular space]
   Genes: (Slc7a6 or Slc7a9) and Slc3a2

366. Y+LAT2 Utilized transport
   ornithine [cytosol] + l-cysteine [extracellular space] + sodium [extracellular space] => ornithine [extracellular space] + l-cysteine [cytosol] + sodium [cytosol]
   Genes: Slc7a6 and Slc3a2

367. Amino Acid-Polyamine-Organocation (APC) TCDB:2.A.3.8.15
   l-cysteine [cytosol] + l-histidine [extracellular space] => l-histidine [cytosol] + l-cysteine [extracellular space]
   Genes: (Slc7a6 or Slc7a9) and Slc3a2

368. Y+LAT2 Utilized transport
   l-histidine [cytosol] + l-cysteine [extracellular space] + sodium [extracellular space] => l-cysteine [cytosol] + sodium [cytosol] + l-histidine [extracellular space]
   Genes: Slc7a6 and Slc3a2

369. L-histidine transport in via sodium symport
   sodium [extracellular space] + l-histidine [extracellular space] => l-histidine [cytosol] + sodium [cytosol]
   Genes: Slc38a1 or Slc38a2 or Slc38a4

370. L-histidine transport via diffusion and Transport of L-Histidine by y+ transporter (HISCAT1)
   l-histidine [extracellular space] <=> l-histidine [cytosol]
   Genes: Slc7a5 and Slc3a2

371. Y+LAT2 Utilized transport
   l-histidine [cytosol] + l-lysinium(1+) [extracellular space] <=> l-lysinium(1+) [cytosol] + l-histidine [extracellular space]
   Genes: Slc7a6 and Slc3a2

372. Y+LAT2 Utilized transport
   ornithine [extracellular space] + l-histidine [cytosol] <=> ornithine [cytosol] + l-histidine [extracellular space]
   Genes: Slc7a6 and Slc3a2

373. Amino Acid-Polyamine-Organocation (APC) TCDB:2.A.3.8.15
   glycine [cytosol] + l-histidine [extracellular space] => l-histidine [cytosol] + glycine [extracellular space]
   Genes: (Slc7a6 or Slc7a9) and Slc3a2

374. glycine transport via sodium symport
   glycine [extracellular space] + sodium [extracellular space] => glycine [cytosol] + sodium [cytosol]
   Genes: Slc38a1 or Slc38a2 or Slc38a4

375. Amino Acid-Polyamine-Organocation (APC) TCDB:2.A.3.8.1
   l-methionine [cytosol] + glycine [extracellular space] <=> glycine [cytosol] + l-methionine [extracellular space]
   Genes: Slc7a5

376. Amino Acid-Polyamine-Organocation (APC) TCDB:2.A.3.8.1
   l-tryptophan [cytosol] + glycine [extracellular space] <=> glycine [cytosol] + l-tryptophan [extracellular space]
   Genes: Slc7a5

377. Amino Acid-Polyamine-Organocation (APC) TCDB:2.A.3.8.1
   l-tyrosine [cytosol] + glycine [extracellular space] <=> glycine [cytosol] + l-tyrosine [extracellular space]
   Genes: Slc7a5

378. Amino Acid-Polyamine-Organocation (APC) TCDB:2.A.3.8.1
   l-leucine [cytosol] + glycine [extracellular space] <=> glycine [cytosol] + l-leucine [extracellular space]
   Genes: Slc7a5

379. Amino Acid-Polyamine-Organocation (APC) TCDB:2.A.3.8.1
   l-proline [cytosol] + glycine [extracellular space] <=> glycine [cytosol] + l-proline [extracellular space]
   Genes: Slc7a5

380. Amino Acid-Polyamine-Organocation (APC) TCDB:2.A.3.8.1
   l-valine [cytosol] + glycine [extracellular space] <=> glycine [cytosol] + l-valine [extracellular space]
   Genes: Slc7a5

381. Amino Acid-Polyamine-Organocation (APC) TCDB:2.A.3.8.1
   l-isoleucine [cytosol] + glycine [extracellular space] <=> glycine [cytosol] + l-isoleucine [extracellular space]
   Genes: Slc7a5

382. Y+LAT2 Utilized transport
   glycine [cytosol] + sodium [extracellular space] + l-glutamine [extracellular space] => l-glutamine [cytosol] + glycine [extracellular space] + sodium [cytosol]
   Genes: Slc7a6 and Slc3a2

383. L-serine/L-glutamine Na-dependent exchange (Ser-L in)
   l-glutamine [cytosol] + sodium [extracellular space] + l-serine [extracellular space] => l-serine [cytosol] + sodium [cytosol] + l-glutamine [extracellular space]
   Genes: Slc1a5

384. L-serine/L-glutamine Na-dependent exchange (Gln-L in)
   l-serine [cytosol] + sodium [extracellular space] + l-glutamine [extracellular space] => l-glutamine [cytosol] + sodium [cytosol] + l-serine [extracellular space]
   Genes: Slc1a5

385. L-threonine/L-glutamine Na-dependent exchange (Thr-L in)
   l-glutamine [cytosol] + sodium [extracellular space] + l-threonine [extracellular space] => l-threonine [cytosol] + sodium [cytosol] + l-glutamine [extracellular space]
   Genes: Slc1a5

386. L-glutamine transport via sodium symport
   sodium [extracellular space] + l-glutamine [extracellular space] => l-glutamine [cytosol] + sodium [cytosol]
   Genes: Slc38a1 or Slc38a2 or Slc38a4

387. Amino Acid-Polyamine-Organocation (APC) TCDB:2.A.3.8.1
   l-methionine [cytosol] + l-glutamine [extracellular space] <=> l-glutamine [cytosol] + l-methionine [extracellular space]
   Genes: Slc7a5

388. Amino Acid-Polyamine-Organocation (APC) TCDB:2.A.3.8.1
   l-tryptophan [cytosol] + l-glutamine [extracellular space] <=> l-glutamine [cytosol] + l-tryptophan [extracellular space]
   Genes: Slc7a5

389. Amino Acid-Polyamine-Organocation (APC) TCDB:2.A.3.8.1
   l-tyrosine [cytosol] + l-glutamine [extracellular space] <=> l-glutamine [cytosol] + l-tyrosine [extracellular space]
   Genes: Slc7a5

390. Amino Acid-Polyamine-Organocation (APC) TCDB:2.A.3.8.1
   l-leucine [cytosol] + l-glutamine [extracellular space] <=> l-glutamine [cytosol] + l-leucine [extracellular space]
   Genes: Slc7a5

391. Amino Acid-Polyamine-Organocation (APC) TCDB:2.A.3.8.1
   l-proline [cytosol] + l-glutamine [extracellular space] <=> l-glutamine [cytosol] + l-proline [extracellular space]
   Genes: Slc7a5

392. Amino Acid-Polyamine-Organocation (APC) TCDB:2.A.3.8.1
   l-valine [cytosol] + l-glutamine [extracellular space] <=> l-glutamine [cytosol] + l-valine [extracellular space]
   Genes: Slc7a5

393. Amino Acid-Polyamine-Organocation (APC) TCDB:2.A.3.8.1
   l-homoserine [cytosol] + l-glutamine [extracellular space] <=> l-glutamine [cytosol] + l-homoserine [extracellular space]
   Genes: Slc7a5

394. Amino Acid-Polyamine-Organocation (APC) TCDB:2.A.3.8.1
   l-isoleucine [cytosol] + l-glutamine [extracellular space] <=> l-glutamine [cytosol] + l-isoleucine [extracellular space]
   Genes: Slc7a5

395. Y+LAT2 Utilized transport
   l-glutamine [cytosol] + glycine [extracellular space] + sodium [extracellular space] => glycine [cytosol] + sodium [cytosol] + l-glutamine [extracellular space]
   Genes: Slc7a6 and Slc3a2

396. L-threonine/L-glutamine Na-dependent exchange (Gln-L in)
   l-threonine [cytosol] + sodium [extracellular space] + l-glutamine [extracellular space] => l-glutamine [cytosol] + sodium [cytosol] + l-threonine [extracellular space]
   Genes: Slc1a5

397. Y+LAT2 Utilized transport
   l-glutamine [cytosol] + sodium [extracellular space] + l-methionine [extracellular space] => l-methionine [cytosol] + sodium [cytosol] + l-glutamine [extracellular space]
   Genes: Slc7a6 and Slc3a2

398. Y+LAT2 Utilized transport
   l-methionine [cytosol] + sodium [extracellular space] + l-glutamine [extracellular space] => l-glutamine [cytosol] + sodium [cytosol] + l-methionine [extracellular space]
   Genes: Slc7a6 and Slc3a2

399. Y+LAT2 Utilized transport
   l-glutamine [cytosol] + sodium [extracellular space] + l-tryptophan [extracellular space] => l-tryptophan [cytosol] + sodium [cytosol] + l-glutamine [extracellular space]
   Genes: Slc7a6 and Slc3a2

400. Y+LAT2 Utilized transport
   l-tryptophan [cytosol] + sodium [extracellular space] + l-glutamine [extracellular space] => l-glutamine [cytosol] + sodium [cytosol] + l-tryptophan [extracellular space]
   Genes: Slc7a6 and Slc3a2

401. Y+LAT2 Utilized transport
   l-glutamine [cytosol] + sodium [extracellular space] + l-phenylalanine [extracellular space] => l-phenylalanine [cytosol] + sodium [cytosol] + l-glutamine [extracellular space]
   Genes: Slc7a6 and Slc3a2

402. Y+LAT2 Utilized transport
   l-phenylalanine [cytosol] + sodium [extracellular space] + l-glutamine [extracellular space] => l-glutamine [cytosol] + sodium [cytosol] + l-phenylalanine [extracellular space]
   Genes: Slc7a6 and Slc3a2

403. Y+LAT2 Utilized transport
   l-glutamine [cytosol] + sodium [extracellular space] + l-tyrosine [extracellular space] => l-tyrosine [cytosol] + sodium [cytosol] + l-glutamine [extracellular space]
   Genes: Slc7a6 and Slc3a2

404. Y+LAT2 Utilized transport
   l-tyrosine [cytosol] + sodium [extracellular space] + l-glutamine [extracellular space] => l-glutamine [cytosol] + sodium [cytosol] + l-tyrosine [extracellular space]
   Genes: Slc7a6 and Slc3a2

405. Y+LAT2 Utilized transport
   l-glutamine [cytosol] + l-leucine [extracellular space] + sodium [extracellular space] => l-leucine [cytosol] + sodium [cytosol] + l-glutamine [extracellular space]
   Genes: Slc7a6 and Slc3a2

406. Y+LAT2 Utilized transport
   l-leucine [cytosol] + sodium [extracellular space] + l-glutamine [extracellular space] => l-glutamine [cytosol] + l-leucine [extracellular space] + sodium [cytosol]
   Genes: Slc7a6 and Slc3a2

407. Y+LAT2 Utilized transport
   l-glutamine [cytosol] + sodium [extracellular space] + l-proline [extracellular space] => l-proline [cytosol] + sodium [cytosol] + l-glutamine [extracellular space]
   Genes: Slc7a6 and Slc3a2

408. Y+LAT2 Utilized transport
   l-proline [cytosol] + sodium [extracellular space] + l-glutamine [extracellular space] => l-glutamine [cytosol] + sodium [cytosol] + l-proline [extracellular space]
   Genes: Slc7a6 and Slc3a2

409. Y+LAT2 Utilized transport
   l-glutamine [cytosol] + sodium [extracellular space] + l-valine [extracellular space] => l-valine [cytosol] + sodium [cytosol] + l-glutamine [extracellular space]
   Genes: Slc7a6 and Slc3a2

410. Y+LAT2 Utilized transport
   l-valine [cytosol] + sodium [extracellular space] + l-glutamine [extracellular space] => l-glutamine [cytosol] + sodium [cytosol] + l-valine [extracellular space]
   Genes: Slc7a6 and Slc3a2

411. Y+LAT2 Utilized transport
   l-glutamine [cytosol] + sodium [extracellular space] + l-homoserine [extracellular space] => l-homoserine [cytosol] + sodium [cytosol] + l-glutamine [extracellular space]
   Genes: Slc7a6 and Slc3a2

412. Y+LAT2 Utilized transport
   l-homoserine [cytosol] + sodium [extracellular space] + l-glutamine [extracellular space] => l-glutamine [cytosol] + sodium [cytosol] + l-homoserine [extracellular space]
   Genes: Slc7a6 and Slc3a2

413. Y+LAT2 Utilized transport
   l-glutamine [cytosol] + sodium [extracellular space] + l-isoleucine [extracellular space] => l-isoleucine [cytosol] + sodium [cytosol] + l-glutamine [extracellular space]
   Genes: Slc7a6 and Slc3a2

414. Y+LAT2 Utilized transport
   l-isoleucine [cytosol] + sodium [extracellular space] + l-glutamine [extracellular space] => l-glutamine [cytosol] + sodium [cytosol] + l-isoleucine [extracellular space]
   Genes: Slc7a6 and Slc3a2

415. Amino Acid-Polyamine-Organocation (APC) TCDB:2.A.3.8.15
   l-glutamine [cytosol] + l-lysinium(1+) [extracellular space] => l-lysinium(1+) [cytosol] + l-glutamine [extracellular space]
   Genes: (Slc7a6 or Slc7a9) and Slc3a2

416. Y+LAT2 Utilized transport
   l-lysinium(1+) [cytosol] + sodium [extracellular space] + l-glutamine [extracellular space] => l-glutamine [cytosol] + sodium [cytosol] + l-lysinium(1+) [extracellular space]
   Genes: Slc7a6 and Slc3a2

417. Amino Acid-Polyamine-Organocation (APC) TCDB:2.A.3.8.15
   l-glutamine [cytosol] + ornithine [extracellular space] => ornithine [cytosol] + l-glutamine [extracellular space]
   Genes: (Slc7a6 or Slc7a9) and Slc3a2

418. Y+LAT2 Utilized transport
   ornithine [cytosol] + sodium [extracellular space] + l-glutamine [extracellular space] => l-glutamine [cytosol] + ornithine [extracellular space] + sodium [cytosol]
   Genes: Slc7a6 and Slc3a2

419. Amino Acid-Polyamine-Organocation (APC) TCDB:2.A.3.8.15
   l-glutamine [cytosol] + l-histidine [extracellular space] => l-histidine [cytosol] + l-glutamine [extracellular space]
   Genes: (Slc7a6 or Slc7a9) and Slc3a2

420. Y+LAT2 Utilized transport
   l-histidine [cytosol] + sodium [extracellular space] + l-glutamine [extracellular space] => l-glutamine [cytosol] + sodium [cytosol] + l-histidine [extracellular space]
   Genes: Slc7a6 and Slc3a2

421. Major Facilitator(MFS) TCDB:2.A.1.44.1
   l-glutamine [extracellular space] <=> l-glutamine [cytosol]
   Genes: Slc43a1

422. Amino Acid-Polyamine-Organocation (APC) TCDB:2.A.3.8.15
   l-serine [cytosol] + l-histidine [extracellular space] => l-histidine [cytosol] + l-serine [extracellular space]
   Genes: (Slc7a6 or Slc7a9) and Slc3a2

423. Y+LAT2 Utilized transport
   l-histidine [cytosol] + glycine [extracellular space] + sodium [extracellular space] => glycine [cytosol] + sodium [cytosol] + l-histidine [extracellular space]
   Genes: Slc7a6 and Slc3a2

424. Y+LAT2 Utilized transport
   glycine [cytosol] + sodium [extracellular space] + l-serine [extracellular space] => l-serine [cytosol] + glycine [extracellular space] + sodium [cytosol]
   Genes: Slc7a6 and Slc3a2

425. Y+LAT2 Utilized transport
   l-serine [cytosol] + glycine [extracellular space] + sodium [extracellular space] => glycine [cytosol] + sodium [cytosol] + l-serine [extracellular space]
   Genes: Slc7a6 and Slc3a2

426. Y+LAT2 Utilized transport
   glycine [cytosol] + sodium [extracellular space] + l-methionine [extracellular space] => l-methionine [cytosol] + glycine [extracellular space] + sodium [cytosol]
   Genes: Slc7a6 and Slc3a2

427. Y+LAT2 Utilized transport
   l-methionine [cytosol] + glycine [extracellular space] + sodium [extracellular space] => glycine [cytosol] + sodium [cytosol] + l-methionine [extracellular space]
   Genes: Slc7a6 and Slc3a2

428. Y+LAT2 Utilized transport
   glycine [cytosol] + sodium [extracellular space] + l-tryptophan [extracellular space] => l-tryptophan [cytosol] + glycine [extracellular space] + sodium [cytosol]
   Genes: Slc7a6 and Slc3a2

429. Y+LAT2 Utilized transport
   l-tryptophan [cytosol] + glycine [extracellular space] + sodium [extracellular space] => glycine [cytosol] + sodium [cytosol] + l-tryptophan [extracellular space]
   Genes: Slc7a6 and Slc3a2

430. Y+LAT2 Utilized transport
   glycine [cytosol] + sodium [extracellular space] + l-phenylalanine [extracellular space] => l-phenylalanine [cytosol] + glycine [extracellular space] + sodium [cytosol]
   Genes: Slc7a6 and Slc3a2

431. Y+LAT2 Utilized transport
   l-phenylalanine [cytosol] + glycine [extracellular space] + sodium [extracellular space] => glycine [cytosol] + sodium [cytosol] + l-phenylalanine [extracellular space]
   Genes: Slc7a6 and Slc3a2

432. Y+LAT2 Utilized transport
   glycine [cytosol] + sodium [extracellular space] + l-tyrosine [extracellular space] => l-tyrosine [cytosol] + glycine [extracellular space] + sodium [cytosol]
   Genes: Slc7a6 and Slc3a2

433. Y+LAT2 Utilized transport
   l-tyrosine [cytosol] + glycine [extracellular space] + sodium [extracellular space] => glycine [cytosol] + sodium [cytosol] + l-tyrosine [extracellular space]
   Genes: Slc7a6 and Slc3a2

434. Y+LAT2 Utilized transport
   glycine [cytosol] + l-leucine [extracellular space] + sodium [extracellular space] => l-leucine [cytosol] + glycine [extracellular space] + sodium [cytosol]
   Genes: Slc7a6 and Slc3a2

435. Y+LAT2 Utilized transport
   l-leucine [cytosol] + glycine [extracellular space] + sodium [extracellular space] => glycine [cytosol] + l-leucine [extracellular space] + sodium [cytosol]
   Genes: Slc7a6 and Slc3a2

436. Y+LAT2 Utilized transport
   glycine [cytosol] + sodium [extracellular space] + l-proline [extracellular space] => l-proline [cytosol] + glycine [extracellular space] + sodium [cytosol]
   Genes: Slc7a6 and Slc3a2

437. Y+LAT2 Utilized transport
   l-proline [cytosol] + glycine [extracellular space] + sodium [extracellular space] => glycine [cytosol] + sodium [cytosol] + l-proline [extracellular space]
   Genes: Slc7a6 and Slc3a2

438. Y+LAT2 Utilized transport
   glycine [cytosol] + sodium [extracellular space] + l-valine [extracellular space] => l-valine [cytosol] + glycine [extracellular space] + sodium [cytosol]
   Genes: Slc7a6 and Slc3a2

439. Y+LAT2 Utilized transport
   l-valine [cytosol] + glycine [extracellular space] + sodium [extracellular space] => glycine [cytosol] + sodium [cytosol] + l-valine [extracellular space]
   Genes: Slc7a6 and Slc3a2

440. Y+LAT2 Utilized transport
   glycine [cytosol] + sodium [extracellular space] + l-threonine [extracellular space] => l-threonine [cytosol] + glycine [extracellular space] + sodium [cytosol]
   Genes: Slc7a6 and Slc3a2

441. Y+LAT2 Utilized transport
   l-threonine [cytosol] + glycine [extracellular space] + sodium [extracellular space] => glycine [cytosol] + sodium [cytosol] + l-threonine [extracellular space]
   Genes: Slc7a6 and Slc3a2

442. Y+LAT2 Utilized transport
   glycine [cytosol] + sodium [extracellular space] + l-homoserine [extracellular space] => l-homoserine [cytosol] + glycine [extracellular space] + sodium [cytosol]
   Genes: Slc7a6 and Slc3a2

443. Y+LAT2 Utilized transport
   l-homoserine [cytosol] + glycine [extracellular space] + sodium [extracellular space] => glycine [cytosol] + sodium [cytosol] + l-homoserine [extracellular space]
   Genes: Slc7a6 and Slc3a2

444. Y+LAT2 Utilized transport
   glycine [cytosol] + sodium [extracellular space] + l-isoleucine [extracellular space] => l-isoleucine [cytosol] + glycine [extracellular space] + sodium [cytosol]
   Genes: Slc7a6 and Slc3a2

445. Y+LAT2 Utilized transport
   l-isoleucine [cytosol] + glycine [extracellular space] + sodium [extracellular space] => glycine [cytosol] + sodium [cytosol] + l-isoleucine [extracellular space]
   Genes: Slc7a6 and Slc3a2

446. Amino Acid-Polyamine-Organocation (APC) TCDB:2.A.3.8.15
   glycine [cytosol] + l-lysinium(1+) [extracellular space] => l-lysinium(1+) [cytosol] + glycine [extracellular space]
   Genes: Slc7a6 and Slc3a2

447. Y+LAT2 Utilized transport
   l-lysinium(1+) [cytosol] + glycine [extracellular space] + sodium [extracellular space] => glycine [cytosol] + sodium [cytosol] + l-lysinium(1+) [extracellular space]
   Genes: Slc7a6 and Slc3a2

448. Amino Acid-Polyamine-Organocation (APC) TCDB:2.A.3.8.15
   ornithine [extracellular space] + glycine [cytosol] => ornithine [cytosol] + glycine [extracellular space]
   Genes: (Slc7a6 or Slc7a9) and Slc3a2

449. Y+LAT2 Utilized transport
   ornithine [cytosol] + glycine [extracellular space] + sodium [extracellular space] => ornithine [extracellular space] + glycine [cytosol] + sodium [cytosol]
   Genes: Slc7a6 and Slc3a2

450. Amino Acid-Polyamine-Organocation (APC) TCDB:2.A.3.8.15
   ornithine [extracellular space] + l-serine [cytosol] => ornithine [cytosol] + l-serine [extracellular space]
   Genes: (Slc7a6 or Slc7a9) and Slc3a2

451. Y+LAT2 Utilized transport
   ornithine [cytosol] + sodium [extracellular space] + l-serine [extracellular space] => ornithine [extracellular space] + l-serine [cytosol] + sodium [cytosol]
   Genes: Slc7a6 and Slc3a2

452. Amino Acid-Polyamine-Organocation (APC) TCDB:2.A.3.8.15
   ornithine [extracellular space] + l-methionine [cytosol] => ornithine [cytosol] + l-methionine [extracellular space]
   Genes: (Slc7a6 or Slc7a9) and Slc3a2

453. L-methionine transport in via sodium symport
   sodium [extracellular space] + l-methionine [extracellular space] => l-methionine [cytosol] + sodium [cytosol]
   Genes: Slc38a1 or Slc38a2 or Slc38a4

454. L-methionine transport via diffusion (extracellular to cytosol)
   l-methionine [extracellular space] <=> l-methionine [cytosol]
   Genes: Slc43a1 or Slc43a2

455. Amino Acid-Polyamine-Organocation (APC) TCDB:2.A.3.8.1
   l-methionine [cytosol] + l-serine [extracellular space] <=> l-serine [cytosol] + l-methionine [extracellular space]
   Genes: Slc7a5

456. Amino Acid-Polyamine-Organocation (APC) TCDB:2.A.3.8.1
   l-tryptophan [cytosol] + l-methionine [extracellular space] <=> l-methionine [cytosol] + l-tryptophan [extracellular space]
   Genes: Slc7a5

457. Amino Acid-Polyamine-Organocation (APC) TCDB:2.A.3.8.1
   l-tyrosine [cytosol] + l-methionine [extracellular space] <=> l-methionine [cytosol] + l-tyrosine [extracellular space]
   Genes: Slc7a5

458. Amino Acid-Polyamine-Organocation (APC) TCDB:2.A.3.8.1
   l-proline [cytosol] + l-methionine [extracellular space] <=> l-methionine [cytosol] + l-proline [extracellular space]
   Genes: Slc7a5

459. Amino Acid-Polyamine-Organocation (APC) TCDB:2.A.3.8.1
   l-valine [cytosol] + l-methionine [extracellular space] <=> l-methionine [cytosol] + l-valine [extracellular space]
   Genes: Slc7a5

460. Amino Acid-Polyamine-Organocation (APC) TCDB:2.A.3.8.1
   l-threonine [cytosol] + l-methionine [extracellular space] <=> l-methionine [cytosol] + l-threonine [extracellular space]
   Genes: Slc7a5

461. Amino Acid-Polyamine-Organocation (APC) TCDB:2.A.3.8.1
   l-homoserine [cytosol] + l-methionine [extracellular space] <=> l-methionine [cytosol] + l-homoserine [extracellular space]
   Genes: Slc7a5

462. Amino Acid-Polyamine-Organocation (APC) TCDB:2.A.3.8.1
   l-homoserine [cytosol] + l-serine [extracellular space] <=> l-serine [cytosol] + l-homoserine [extracellular space]
   Genes: Slc7a5

463. Amino Acid-Polyamine-Organocation (APC) TCDB:2.A.3.8.1
   l-homoserine [cytosol] + l-tryptophan [extracellular space] <=> l-tryptophan [cytosol] + l-homoserine [extracellular space]
   Genes: Slc7a5

464. Amino Acid-Polyamine-Organocation (APC) TCDB:2.A.3.8.1
   l-homoserine [cytosol] + l-phenylalanine [extracellular space] <=> l-phenylalanine [cytosol] + l-homoserine [extracellular space]
   Genes: Slc7a5

465. Amino Acid-Polyamine-Organocation (APC) TCDB:2.A.3.8.1
   l-homoserine [cytosol] + l-tyrosine [extracellular space] <=> l-tyrosine [cytosol] + l-homoserine [extracellular space]
   Genes: Slc7a5